Metabolic pathways - Amycolatopsis albispora (part 4 of 9)
KEGG pathway aab01100
Organism: Amycolatopsis albispora (Prokaryotes > Bacteria > Actinomycetota > Amycolatopsis)
Derived from the reference map by orthology, which does not show that the pathway is active here.

## Phenylacetate degradation, phenylaxetate => acetyl-CoA/succinyl-CoA (module M00878, partly present)
(2) Phenylacetyl-CoA <=> 2-(1,2-Epoxy-1,2-dihydrophenyl)acetyl-CoA. Phenylacetyl-CoA + Oxygen + NADPH + H+ <=> 2-(1,2-Epoxy-1,2-dihydrophenyl)acetyl-CoA + H2O + NADP+ (R09838, EC 1.14.13.149). Catalysed by ring-1,2-phenylacetyl-CoA epoxidase subunit PaaA: A4R43_26390; ring-1,2-phenylacetyl-CoA epoxidase subunit PaaB: A4R43_26385; ring-1,2-phenylacetyl-CoA epoxidase subunit PaaC: A4R43_26380; ring-1,2-phenylacetyl-CoA epoxidase subunit PaaD: A4R43_26375; ring-1,2-phenylacetyl-CoA epoxidase subunit PaaE: A4R43_26370.
(3) 2-(1,2-Epoxy-1,2-dihydrophenyl)acetyl-CoA <=> 2-Oxepin-2(3H)-ylideneacetyl-CoA (R09837, EC 5.3.3.18). Catalysed by 2-(1,2-epoxy-1,2-dihydrophenyl)acetyl-CoA isomerase: A4R43_25395, A4R43_35625.
(4) 2-Oxepin-2(3H)-ylideneacetyl-CoA <=> 3-Oxo-5,6-dehydrosuberyl-CoA semialdehyde. 2-Oxepin-2(3H)-ylideneacetyl-CoA + H2O <=> 3-Oxo-5,6-dehydrosuberyl-CoA semialdehyde (R09836, EC 3.3.2.12). Catalysed by oxepin-CoA hydrolase / 3-oxo-5,6-dehydrosuberyl-CoA semialdehyde dehydrogenase: A4R43_26395.
(5) 3-Oxo-5,6-dehydrosuberyl-CoA semialdehyde <=> 3-Oxo-5,6-dehydrosuberyl-CoA. 3-Oxo-5,6-dehydrosuberyl-CoA semialdehyde + NADP+ + H2O <=> 3-Oxo-5,6-dehydrosuberyl-CoA + NADPH + H+ (R09820, EC 1.2.1.91). Catalysed by oxepin-CoA hydrolase / 3-oxo-5,6-dehydrosuberyl-CoA semialdehyde dehydrogenase: A4R43_26395.
(6) 3-Oxo-5,6-dehydrosuberyl-CoA <=> 5-Carboxy-2-pentenoyl-CoA. 3-Oxo-5,6-dehydrosuberyl-CoA + CoA <=> 5-Carboxy-2-pentenoyl-CoA + Acetyl-CoA (R09839, EC 2.3.1.223). Catalysed by 2-(1,2-epoxy-1,2-dihydrophenyl)acetyl-CoA isomerase: A4R43_25395, A4R43_35625.
(7) 5-Carboxy-2-pentenoyl-CoA <=> (3S)-3-Hydroxyadipyl-CoA. 5-Carboxy-2-pentenoyl-CoA + H2O <=> (3S)-3-Hydroxyadipyl-CoA (R06942, EC 4.2.1.17). Catalysed by enoyl-CoA hydratase: A4R43_20420, A4R43_33245; 3-hydroxyacyl-CoA dehydrogenase / enoyl-CoA hydratase / 3-hydroxybutyryl-CoA epimerase: A4R43_22850.
(8) (3S)-3-Hydroxyadipyl-CoA <=> 3-Oxoadipyl-CoA. (3S)-3-Hydroxyadipyl-CoA + NAD+ <=> 3-Oxoadipyl-CoA + NADH + H+ (R06941, EC 1.1.1.157, 1.1.1.35). Catalysed by 3-hydroxybutyryl-CoA dehydrogenase: A4R43_01710, A4R43_12695, A4R43_19775, A4R43_21325, A4R43_22235, A4R43_26405, A4R43_32005; 3-hydroxyacyl-CoA dehydrogenase / enoyl-CoA hydratase / 3-hydroxybutyryl-CoA epimerase: A4R43_22850.
(9) 3-Oxoadipyl-CoA <=> Succinyl-CoA. Succinyl-CoA + Acetyl-CoA <=> CoA + 3-Oxoadipyl-CoA (R00829, EC 2.3.1.16). Catalysed by acetyl-CoA acyltransferase: A4R43_15930, A4R43_15980, A4R43_13890, A4R43_19620.

## Lysine degradation, bacteria, L-lysine => glutarate => succinate/acetyl-CoA (module M00957, partly present)
(1) L-Lysine <=> 5-Aminopentanamide. L-Lysine + Oxygen <=> 5-Aminopentanamide + CO2 + H2O (R00449, EC 1.13.12.2). Catalysed by lysine 2-monooxygenase: A4R43_38290.
(2) 5-Aminopentanamide <=> 5-Aminopentanoate. 5-Aminopentanamide + H2O <=> 5-Aminopentanoate + Ammonia (R02273, EC 3.5.1.30). Catalysed by 5-aminopentanamidase: A4R43_38295.
(3) 5-Aminopentanoate <=> 5-Oxopentanoate. 5-Aminopentanoate + 2-Oxoglutarate <=> 5-Oxopentanoate + L-Glutamate (R02274, EC 2.6.1.48). Catalysed by 4-aminobutyrate aminotransferase / (S)-3-amino-2-methylpropionate transaminase / 5-aminovalerate transaminase: A4R43_36215.
(4) 5-Oxopentanoate <=> Glutarate. 5-Oxopentanoate + NAD+ + H2O <=> Glutarate + NADH + H+ (R02401, EC 1.2.1.20). Catalysed by succinate-semialdehyde dehydrogenase / glutarate-semialdehyde dehydrogenase: A4R43_02080, gabD2 (A4R43_07670), gabD2 (A4R43_16260), A4R43_22805.
(5) Glutarate + 2-Oxoglutarate <=> (S)-2-Hydroxyglutarate + Succinate. Reaction R12216. No gene is listed for this step.
(6) (S)-2-Hydroxyglutarate <=> 2-Oxoglutarate. (S)-2-Hydroxyglutarate + Quinone <=> 2-Oxoglutarate + Hydroquinone (R12217, EC 1.1.5.13). Catalysed by (S)-2-hydroxyglutarate dehydrogenase: A4R43_28340.
(7) From the product of step 4: Glutarate <=> Glutaryl-CoA. Reaction R13035. No gene is listed for this step.
(8) Glutaryl-CoA <=> Crotonoyl-CoA. Glutaryl-CoA + Electron-transferring flavoprotein <=> Crotonoyl-CoA + Reduced electron-transferring flavoprotein + CO2 (R02488, EC 1.3.8.6). Catalysed by glutaryl-CoA dehydrogenase: A4R43_17350.
(9) Crotonoyl-CoA <=> (S)-3-Hydroxybutanoyl-CoA. Reaction R03026 (A4R43_20420, A4R43_33245, A4R43_22850), as in step 26 of module M00087.
(10) (S)-3-Hydroxybutanoyl-CoA <=> Acetoacetyl-CoA. Reaction R01975 (A4R43_22850), as in step 27 of module M00087.
(11) Acetoacetyl-CoA <=> Acetyl-CoA. Reaction R00238 (A4R43_07105, A4R43_15915, A4R43_15930, A4R43_15980, A4R43_20555, A4R43_22855, A4R43_23745, A4R43_31085, A4R43_13890, A4R43_19620), as in step 28 of module M00087.

## Leucine degradation, leucine => acetoacetate + acetyl-CoA (module M00036, partly present)
(1) L-Leucine <=> 4-Methyl-2-oxopentanoate. L-Leucine + 2-Oxoglutarate <=> 4-Methyl-2-oxopentanoate + L-Glutamate (R01090, EC 2.6.1.42). Catalysed by branched-chain amino acid aminotransferase: A4R43_02295, A4R43_17785.
(2) 4-Methyl-2-oxopentanoate + Enzyme N6-(lipoyl)lysine => [Dihydrolipoyllysine-residue (2-methylpropanoyl)transferase] S-(3-methylbutanoyl)dihydrolipoyllysine. 4-Methyl-2-oxopentanoate + Thiamin diphosphate <=> 3-Methyl-1-hydroxybutyl-ThPP + CO2 (R07601, EC 1.2.4.4). Catalysed by 2-oxoisovalerate dehydrogenase E1 component subunit alpha: A4R43_31150, A4R43_41635; 2-oxoisovalerate dehydrogenase E1 component subunit beta: A4R43_31145, A4R43_41640. Then: 3-Methyl-1-hydroxybutyl-ThPP + Enzyme N6-(lipoyl)lysine <=> [Dihydrolipoyllysine-residue (2-methylpropanoyl)transferase] S-(3-methylbutanoyl)dihydrolipoyllysine + Thiamin diphosphate (R07602, EC 1.2.4.4). Catalysed by 2-oxoisovalerate dehydrogenase E1 component subunit alpha: A4R43_31150, A4R43_41635; 2-oxoisovalerate dehydrogenase E1 component subunit beta: A4R43_31145, A4R43_41640.
(3) [Dihydrolipoyllysine-residue (2-methylpropanoyl)transferase] S-(3-methylbutanoyl)dihydrolipoyllysine <=> 3-Methylbutanoyl-CoA + Enzyme N6-(dihydrolipoyl)lysine. 3-Methylbutanoyl-CoA + Enzyme N6-(dihydrolipoyl)lysine <=> CoA + [Dihydrolipoyllysine-residue (2-methylpropanoyl)transferase] S-(3-methylbutanoyl)dihydrolipoyllysine (R04097, EC 2.3.1.168). Catalysed by 2-oxoisovalerate dehydrogenase E2 component (dihydrolipoyl transacylase): A4R43_31140, A4R43_41645.
(4) Enzyme N6-(dihydrolipoyl)lysine <=> Enzyme N6-(lipoyl)lysine. Reaction R07618 (A4R43_17820, A4R43_18940), as in step 6 of module M00009.
(5) From the product of step 3: 3-Methylbutanoyl-CoA <=> 3-Methylcrotonyl-CoA. 3-Methylbutanoyl-CoA + FAD <=> 3-Methylcrotonyl-CoA + FADH2 (R04095, EC 1.3.8.7). Catalysed by acyl-CoA dehydrogenase: A4R43_05215, A4R43_05340, A4R43_08265, A4R43_22870, A4R43_24360, A4R43_25420, A4R43_27970, A4R43_29800, A4R43_35310.
(6) 3-Methylcrotonyl-CoA <=> 3-Methylglutaconyl-CoA. ATP + 3-Methylcrotonyl-CoA + HCO3- <=> ADP + Orthophosphate + 3-Methylglutaconyl-CoA (R04138, EC 6.4.1.4). Catalysed by 3-methylcrotonyl-CoA carboxylase alpha subunit: A4R43_22920; 3-methylcrotonyl-CoA carboxylase beta subunit: A4R43_22925.
(7) 3-Methylglutaconyl-CoA <=> (S)-3-Hydroxy-3-methylglutaryl-CoA. Reaction R02085. No gene is listed for this step.
(8) (S)-3-Hydroxy-3-methylglutaryl-CoA <=> Acetoacetate. (S)-3-Hydroxy-3-methylglutaryl-CoA <=> Acetyl-CoA + Acetoacetate (R01360, EC 4.1.3.4). Catalysed by hydroxymethylglutaryl-CoA lyase: A4R43_00330, A4R43_02110, A4R43_13165, A4R43_35225.

## Photorespiration (module M00532, partly present)
(1) D-Ribulose 1,5-bisphosphate <=> 2-Phosphoglycolate + 3-Phospho-D-glycerate. Reaction R03140. No gene is listed for this step.
(2) 2-Phosphoglycolate <=> Glycolate. 2-Phosphoglycolate + H2O <=> Glycolate + Orthophosphate (R01334, EC 3.1.3.18). Catalysed by phosphoglycolate phosphatase: A4R43_03780, A4R43_25845.
(3) Glycolate + Oxygen <=> Glyoxylate + Hydrogen peroxide (R00475, EC 1.1.3.15). Catalysed by glycolate dehydrogenase FAD-linked subunit: A4R43_03730, A4R43_05960, A4R43_10015, A4R43_22820, A4R43_31575.
(4) Hydrogen peroxide => Oxygen. 2 Hydrogen peroxide <=> Oxygen + 2 H2O (R00009, EC 1.11.1.6). Catalysed by catalase: katE (A4R43_08010), A4R43_27305.
(5) From the product of step 3: Glyoxylate + L-Glutamate <=> 2-Oxoglutarate + Glycine. Glycine + 2-Oxoglutarate <=> Glyoxylate + L-Glutamate (R00372, EC 2.6.1.44, 2.6.1.-). Catalysed by alanine-glyoxylate transaminase / serine-glyoxylate transaminase / serine-pyruvate transaminase: A4R43_03455, A4R43_10515; 2-aminoadipate transaminase: A4R43_30470.
  Alternative to step 5: Glyoxylate <=> Glycine. L-Alanine + Glyoxylate <=> Pyruvate + Glycine (R00369, EC 2.6.1.44, 2.6.1.-). Catalysed by alanine-glyoxylate transaminase / serine-glyoxylate transaminase / serine-pyruvate transaminase: A4R43_03455, A4R43_10515; 2-aminoadipate transaminase: A4R43_30470.
(6) Glycine <=> L-Serine. 5,10-Methylenetetrahydrofolate + Glycine + H2O <=> Tetrahydrofolate + L-Serine (R00945, EC 2.1.2.1). Catalysed by glycine hydroxymethyltransferase: A4R43_09650, A4R43_19145, glyA (A4R43_26895).
(7) L-Serine + Glyoxylate <=> Hydroxypyruvate + Glycine (R00588, EC 2.6.1.45). Catalysed by alanine-glyoxylate transaminase / serine-glyoxylate transaminase / serine-pyruvate transaminase: A4R43_03455, A4R43_10515.
(8) Hydroxypyruvate <=> D-Glycerate. D-Glycerate + NAD+ <=> Hydroxypyruvate + NADH + H+ (R01388, EC 1.1.1.26). Catalysed by glyoxylate reductase: A4R43_19400.
(9) D-Glycerate <=> 3-Phospho-D-glycerate. Reaction R01514. No gene is listed for this step.
(10) From the product of step 7: Glycine <=> Ammonia. Reaction R01221 (A4R43_19160, A4R43_17820, A4R43_18940, A4R43_19155, A4R43_11260, A4R43_19150), as in step 4 of module M00621.

## Menaquinone biosynthesis, chorismate (+ polyprenyl-PP) => menaquinol (module M00116, partly present)
(1) Chorismate <=> Isochorismate (R01717, EC 5.4.4.2). Catalysed by isochorismate synthase: A4R43_09930, A4R43_25450.
(2) Isochorismate <=> 2-Succinyl-5-enolpyruvyl-6-hydroxy-3-cyclohexene-1-carboxylate. Isochorismate + 2-Oxoglutarate <=> 2-Succinyl-5-enolpyruvyl-6-hydroxy-3-cyclohexene-1-carboxylate + CO2 (R08165, EC 2.2.1.9). Catalysed by 2-succinyl-5-enolpyruvyl-6-hydroxy-3-cyclohexene-1-carboxylate synthase: A4R43_33035.
(3) 2-Succinyl-5-enolpyruvyl-6-hydroxy-3-cyclohexene-1-carboxylate <=> (1R,6R)-6-Hydroxy-2-succinylcyclohexa-2,4-diene-1-carboxylate. Reaction R08166. No gene is listed for this step.
(4) (1R,6R)-6-Hydroxy-2-succinylcyclohexa-2,4-diene-1-carboxylate <=> 2-Succinylbenzoate. 2-Succinylbenzoate + H2O <=> (1R,6R)-6-Hydroxy-2-succinylcyclohexa-2,4-diene-1-carboxylate (R04031, EC 4.2.1.113). Catalysed by o-succinylbenzoate synthase: A4R43_26050.
(5) 2-Succinylbenzoate <=> 2-Succinylbenzoyl-CoA. ATP + 2-Succinylbenzoate + CoA <=> AMP + Diphosphate + 2-Succinylbenzoyl-CoA (R04030, EC 6.2.1.26). Catalysed by o-succinylbenzoate---CoA ligase: A4R43_33025.
(6) 2-Succinylbenzoyl-CoA <=> 1,4-Dihydroxy-2-naphthoyl-CoA. 2-Succinylbenzoyl-CoA <=> 1,4-Dihydroxy-2-naphthoyl-CoA + H2O (R07263, EC 4.1.3.36). Catalysed by naphthoate synthase: A4R43_33030.
(7) 1,4-Dihydroxy-2-naphthoyl-CoA <=> 1,4-Dihydroxy-2-naphthoate. Reaction R07262. No gene is listed for this step.
(8) 1,4-Dihydroxy-2-naphthoate + all-trans-Polyprenyl diphosphate <=> Demethylmenaquinol. all-trans-Polyprenyl diphosphate + 1,4-Dihydroxy-2-naphthoate <=> Demethylmenaquinol + Diphosphate + CO2 (R10757, EC 2.5.1.74). Catalysed by 1,4-dihydroxy-2-naphthoate polyprenyltransferase: A4R43_33015.
(9) Demethylmenaquinol <=> Menaquinol. Demethylmenaquinol + S-Adenosyl-L-methionine <=> Menaquinol + S-Adenosyl-L-homocysteine (R09736, EC 2.1.1.163). Catalysed by demethylmenaquinone methyltransferase / 2-methoxy-6-polyprenyl-1,4-benzoquinol methylase: A4R43_33070.

## PreQ1 biosynthesis, GTP => 7-Aminomethyl-7-deazaguanine (module M00988, partly present)
(1) GTP <=> Formamidopyrimidine nucleoside triphosphate. Reaction R00428 (A4R43_03915, A4R43_26815, A4R43_29510), as in step 1 of module M00126.
(2) Formamidopyrimidine nucleoside triphosphate <=> 2,5-Diaminopyrimidine nucleoside triphosphate. Reaction R05046 (A4R43_03915, A4R43_26815, A4R43_29510), as in step 2 of module M00126.
(3) 2,5-Diaminopyrimidine nucleoside triphosphate <=> 2,5-Diamino-6-(5'-triphosphoryl-3',4'-trihydroxy-2'-oxopentyl)-amino-4-oxopyrimidine. Reaction R05048 (A4R43_03915, A4R43_26815, A4R43_29510), as in step 3 of module M00126.
(4) 2,5-Diamino-6-(5'-triphosphoryl-3',4'-trihydroxy-2'-oxopentyl)-amino-4-oxopyrimidine <=> 7,8-Dihydroneopterin 3'-triphosphate. Reaction R04639 (A4R43_03915, A4R43_26815, A4R43_29510), as in step 4 of module M00126.
(5) 7,8-Dihydroneopterin 3'-triphosphate <=> 6-Carboxy-5,6,7,8-tetrahydropterin. 7,8-Dihydroneopterin 3'-triphosphate + H2O <=> 6-Carboxy-5,6,7,8-tetrahydropterin + Acetaldehyde + Triphosphate (R09959, EC 4.1.2.50). Catalysed by 6-pyruvoyltetrahydropterin/6-carboxytetrahydropterin synthase: A4R43_24600.
(6) 6-Carboxy-5,6,7,8-tetrahydropterin <=> 7-Carboxy-7-carbaguanine. 6-Carboxy-5,6,7,8-tetrahydropterin <=> 7-Carboxy-7-carbaguanine + Ammonia (R10002, EC 4.3.99.3). Catalysed by 7-carboxy-7-deazaguanine synthase: A4R43_29515.
(7) 7-Carboxy-7-carbaguanine <=> 7-Cyano-7-carbaguanine. 2 ATP + Ammonia + 7-Carboxy-7-carbaguanine <=> 2 AMP + 2 Diphosphate + 7-Cyano-7-carbaguanine (R09978, EC 6.3.4.20). Catalysed by 7-cyano-7-deazaguanine synthase: A4R43_29610.
(8) 7-Cyano-7-carbaguanine <=> 7-Aminomethyl-7-carbaguanine. Reaction R07605. No gene is listed for this step.

## Shikimate pathway, phosphoenolpyruvate + erythrose-4P => chorismate (module M00022, partly present)
(1) Phosphoenolpyruvate + D-Erythrose 4-phosphate <=> 2-Dehydro-3-deoxy-D-arabino-heptonate 7-phosphate. Phosphoenolpyruvate + D-Erythrose 4-phosphate + H2O <=> 2-Dehydro-3-deoxy-D-arabino-heptonate 7-phosphate + Orthophosphate (R01826, EC 2.5.1.54). Catalysed by 3-deoxy-7-phosphoheptulonate synthase: A4R43_09875, A4R43_16325, A4R43_17120, A4R43_38495.
(2) 2-Dehydro-3-deoxy-D-arabino-heptonate 7-phosphate <=> 3-Dehydroquinate. 2-Dehydro-3-deoxy-D-arabino-heptonate 7-phosphate <=> 3-Dehydroquinate + Orthophosphate (R03083, EC 4.2.3.4). Catalysed by 3-dehydroquinate synthase: A4R43_04665.
(3) 3-Dehydroquinate <=> 3-Dehydroshikimate. 3-Dehydroquinate <=> 3-Dehydroshikimate + H2O (R03084, EC 4.2.1.10). Catalysed by 3-dehydroquinate dehydratase II: A4R43_04670.
(4) 3-Dehydroshikimate <=> Shikimate. Reaction R02413. No gene is listed for this step.
(5) Shikimate <=> Shikimate 3-phosphate. ATP + Shikimate <=> ADP + Shikimate 3-phosphate (R02412, EC 2.7.1.71). Catalysed by shikimate kinase: A4R43_04660.
(6) Shikimate 3-phosphate <=> 5-O-(1-Carboxyvinyl)-3-phosphoshikimate. Phosphoenolpyruvate + Shikimate 3-phosphate <=> Orthophosphate + 5-O-(1-Carboxyvinyl)-3-phosphoshikimate (R03460, EC 2.5.1.19). Catalysed by 3-phosphoshikimate 1-carboxyvinyltransferase: A4R43_14210.
(7) 5-O-(1-Carboxyvinyl)-3-phosphoshikimate <=> Chorismate. 5-O-(1-Carboxyvinyl)-3-phosphoshikimate <=> Chorismate + Orthophosphate (R01714, EC 4.2.3.5). Catalysed by chorismate synthase: A4R43_04655.

## Tryptophan biosynthesis, chorismate => tryptophan (module M00023, partly present)
(1) Chorismate <=> Anthranilate. Chorismate + Ammonia <=> Anthranilate + Pyruvate + H2O (R00985, EC 4.1.3.27). Catalysed by anthranilate synthase component I: A4R43_17245. Alternatively: Chorismate + L-Glutamine <=> Anthranilate + Pyruvate + L-Glutamate (R00986, EC 4.1.3.27). Catalysed by anthranilate synthase component I: A4R43_17245.
(2) Anthranilate <=> N-(5-Phospho-D-ribosyl)anthranilate. N-(5-Phospho-D-ribosyl)anthranilate + Diphosphate <=> Anthranilate + 5-Phospho-alpha-D-ribose 1-diphosphate (R01073, EC 2.4.2.18). Catalysed by anthranilate phosphoribosyltransferase: A4R43_17710.
(3) N-(5-Phospho-D-ribosyl)anthranilate <=> 1-(2-Carboxyphenylamino)-1-deoxy-D-ribulose 5-phosphate (R03509, EC 5.3.1.24). Catalysed by phosphoribosyl isomerase A: A4R43_17300.
(4) 1-(2-Carboxyphenylamino)-1-deoxy-D-ribulose 5-phosphate <=> Indoleglycerol phosphate. 1-(2-Carboxyphenylamino)-1-deoxy-D-ribulose 5-phosphate <=> Indoleglycerol phosphate + CO2 + H2O (R03508, EC 4.1.1.48). Catalysed by indole-3-glycerol phosphate synthase: A4R43_17235.
(5) Indoleglycerol phosphate <=> L-Tryptophan. L-Serine + Indoleglycerol phosphate <=> L-Tryptophan + D-Glyceraldehyde 3-phosphate + H2O (R02722, EC 4.2.1.20). Catalysed by tryptophan synthase alpha chain: A4R43_17225; tryptophan synthase beta chain: A4R43_17230.

## Riboflavin biosynthesis, plants and bacteria, GTP => riboflavin/FMN/FAD (module M00125, partly present)
(1) GTP <=> 2,5-Diamino-6-(5-phospho-D-ribosylamino)pyrimidin-4(3H)-one. GTP + 4 H2O <=> Formate + 2,5-Diamino-6-(5-phospho-D-ribosylamino)pyrimidin-4(3H)-one + 2 Orthophosphate (R00425, EC 3.5.4.25). Catalysed by GTP cyclohydrolase II: A4R43_20750; 3,4-dihydroxy 2-butanone 4-phosphate synthase / GTP cyclohydrolase II: A4R43_20750, A4R43_04820, A4R43_29790.
(2) 2,5-Diamino-6-(5-phospho-D-ribosylamino)pyrimidin-4(3H)-one <=> 5-Amino-6-(5'-phosphoribosylamino)uracil. Reaction R03459. No gene is listed for this step.
(3) 5-Amino-6-(5'-phosphoribosylamino)uracil <=> 5-Amino-6-(5'-phospho-D-ribitylamino)uracil. Reaction R03458. No gene is listed for this step.
(4) 5-Amino-6-(5'-phospho-D-ribitylamino)uracil <=> 5-Amino-6-(1-D-ribitylamino)uracil. Reaction R07280. No gene is listed for this step.
(5) New starting compound: D-Ribulose 5-phosphate <=> L-3,4-Dihydroxybutan-2-one 4-phosphate. D-Ribulose 5-phosphate <=> L-3,4-Dihydroxybutan-2-one 4-phosphate + Formate (R07281, EC 4.1.99.12). Catalysed by 3,4-dihydroxy 2-butanone 4-phosphate synthase / GTP cyclohydrolase II: A4R43_20750, A4R43_04820, A4R43_29790.
(6) 5-Amino-6-(1-D-ribitylamino)uracil + L-3,4-Dihydroxybutan-2-one 4-phosphate <=> 6,7-Dimethyl-8-(D-ribityl)lumazine. 5-Amino-6-(1-D-ribitylamino)uracil + L-3,4-Dihydroxybutan-2-one 4-phosphate <=> 6,7-Dimethyl-8-(D-ribityl)lumazine + 2 H2O + Orthophosphate (R04457, EC 2.5.1.78). Catalysed by 6,7-dimethyl-8-ribityllumazine synthase: A4R43_04825.
(7) 6,7-Dimethyl-8-(D-ribityl)lumazine <=> Riboflavin. 2 6,7-Dimethyl-8-(D-ribityl)lumazine <=> Riboflavin + 5-Amino-6-(1-D-ribitylamino)uracil (R00066, EC 2.5.1.9). Catalysed by riboflavin synthase: A4R43_04815.
(8) Riboflavin <=> FMN. ATP + Riboflavin <=> ADP + FMN (R00549, EC 2.7.1.26). Catalysed by riboflavin kinase / FMN adenylyltransferase: A4R43_41135.
(9) FMN <=> FAD. ATP + FMN <=> Diphosphate + FAD (R00161, EC 2.7.7.2). Catalysed by riboflavin kinase / FMN adenylyltransferase: A4R43_41135.

## De novo pyrimidine biosynthesis, glutamine (+ PRPP) => UMP (module M00051, partly present)
(1) L-Glutamine <=> Carbamoyl phosphate. Reaction R00575 (carB, A4R43_04730), as in step 2 of module M00978.
(2) Carbamoyl phosphate <=> N-Carbamoyl-L-aspartate. Carbamoyl phosphate + L-Aspartate <=> Orthophosphate + N-Carbamoyl-L-aspartate (R01397, EC 2.1.3.2). Catalysed by aspartate carbamoyltransferase catalytic subunit: A4R43_04715.
(3) N-Carbamoyl-L-aspartate <=> (S)-Dihydroorotate. (S)-Dihydroorotate + H2O <=> N-Carbamoyl-L-aspartate (R01993, EC 3.5.2.3). Catalysed by dihydroorotase: pyrC (A4R43_04720), A4R43_37150.
(4) (S)-Dihydroorotate <=> Orotate. (S)-Dihydroorotate + Quinone <=> Orotate + Hydroquinone (R01868, EC 1.3.5.2). Catalysed by dihydroorotate dehydrogenase: A4R43_41330.
(5) Orotate + 5-Phospho-alpha-D-ribose 1-diphosphate <=> Orotidine 5'-phosphate. Orotidine 5'-phosphate + Diphosphate <=> Orotate + 5-Phospho-alpha-D-ribose 1-diphosphate (R01870, EC 2.4.2.10). Catalysed by orotate phosphoribosyltransferase: A4R43_31445.
(6) Orotidine 5'-phosphate <=> UMP. Orotidine 5'-phosphate <=> UMP + CO2 (R00965, EC 4.1.1.23). Catalysed by orotidine-5'-phosphate decarboxylase: A4R43_04740.

## F420 biosynthesis, archaea (module M00378, partly present)
(1) 5-Amino-6-(1-D-ribitylamino)uracil <=> 5-Amino-5-(4-hydroxybenzyl)-6-(D-ribitylimino)-5,6-dihydrouracil. 5-Amino-6-(1-D-ribitylamino)uracil + L-Tyrosine + S-Adenosyl-L-methionine <=> 5-Amino-5-(4-hydroxybenzyl)-6-(D-ribitylimino)-5,6-dihydrouracil + Iminoglycine + L-Methionine + 5'-Deoxyadenosine (R12161, EC 2.5.1.147). Catalysed by FO synthase: fbiC (A4R43_34635).
(2) 5-Amino-5-(4-hydroxybenzyl)-6-(D-ribitylimino)-5,6-dihydrouracil <=> 7,8-Didemethyl-8-hydroxy-5-deazariboflavin. 5-Amino-5-(4-hydroxybenzyl)-6-(D-ribitylimino)-5,6-dihydrouracil + S-Adenosyl-L-methionine <=> 7,8-Didemethyl-8-hydroxy-5-deazariboflavin + Ammonia + L-Methionine + 5'-Deoxyadenosine (R12162, EC 4.3.1.32). Catalysed by FO synthase: fbiC.
(3) New starting compound: (2S)-2-Phospholactate <=> (2S)-Lactyl-2-diphospho-5'-guanosine. (2S)-2-Phospholactate + GTP <=> (2S)-Lactyl-2-diphospho-5'-guanosine + Diphosphate (R09397, EC 2.7.7.68). Catalysed by 2-phospho-L-lactate/phosphoenolpyruvate guanylyltransferase: A4R43_19565.
(4) (2S)-Lactyl-2-diphospho-5'-guanosine + 7,8-Didemethyl-8-hydroxy-5-deazariboflavin <=> Coenzyme F420-0. 7,8-Didemethyl-8-hydroxy-5-deazariboflavin + (2S)-Lactyl-2-diphospho-5'-guanosine <=> Coenzyme F420-0 + GMP (R09398, EC 2.7.8.28). Catalysed by LPPG:FO 2-phospho-L-lactate transferase: A4R43_35500.
(5) Coenzyme F420-0 <=> Coenzyme F420-1. Coenzyme F420-0 + GTP + L-Glutamate <=> Coenzyme F420-1 + GDP + Orthophosphate (R09399, EC 6.3.2.31). Catalysed by dehydro coenzyme F420 reductase / coenzyme F420-0:L-glutamate ligase / coenzyme F420-1:gamma-L-glutamate ligase: A4R43_35495.
(6) Coenzyme F420-1 <=> Coenzyme F420. Coenzyme F420-1 + GTP + L-Glutamate <=> Coenzyme F420 + GDP + Orthophosphate (R09400, EC 6.3.2.34). Catalysed by dehydro coenzyme F420 reductase / coenzyme F420-0:L-glutamate ligase / coenzyme F420-1:gamma-L-glutamate ligase: A4R43_35495.

## Pimeloyl-ACP biosynthesis, BioC-BioH pathway, malonyl-ACP => pimeloyl-ACP (module M00572, partly present)
(1) Malonyl-[acyl-carrier protein] <=> Malonyl-[acp] methyl ester. Reaction R09543. No gene is listed for this step.
(2) Malonyl-[acp] methyl ester <=> 3-Ketoglutaryl-[acp] methyl ester. Malonyl-[acp] methyl ester + Malonyl-[acyl-carrier protein] <=> 3-Ketoglutaryl-[acp] methyl ester + CO2 + Acyl-carrier protein (R10115, EC 2.3.1.179). Catalysed by 3-oxoacyl-[acyl-carrier-protein] synthase II: A4R43_12645, A4R43_18085, A4R43_38625.
(3) 3-Ketoglutaryl-[acp] methyl ester <=> 3-Hydroxyglutaryl-[acp] methyl ester. 3-Ketoglutaryl-[acp] methyl ester + NADPH + H+ <=> 3-Hydroxyglutaryl-[acp] methyl ester + NADP+ (R10116, EC 1.1.1.100). Catalysed by 3-oxoacyl-[acyl-carrier protein] reductase: A4R43_05355, A4R43_07340, A4R43_07365, A4R43_08340, A4R43_09160, A4R43_28230, A4R43_30620, fabG (A4R43_31090), A4R43_32205, A4R43_34300, A4R43_39090, A4R43_41805.
(4) 3-Hydroxyglutaryl-[acp] methyl ester <=> Enoylglutaryl-[acp] methyl ester. Reaction R10117. No gene is listed for this step.
(5) Enoylglutaryl-[acp] methyl ester <=> Glutaryl-[acp] methyl ester. Enoylglutaryl-[acp] methyl ester + NADPH + H+ <=> Glutaryl-[acp] methyl ester + NADP+ (R10118, EC 1.3.1.10). Catalysed by enoyl-[acyl-carrier protein] reductase I: A4R43_12615.
(6) Glutaryl-[acp] methyl ester <=> 3-Ketopimeloyl-[acp] methyl ester. Glutaryl-[acp] methyl ester + Malonyl-[acyl-carrier protein] <=> 3-Ketopimeloyl-[acp] methyl ester + CO2 + Acyl-carrier protein (R10119, EC 2.3.1.179). Catalysed by 3-oxoacyl-[acyl-carrier-protein] synthase II: A4R43_12645, A4R43_18085, A4R43_38625.
(7) 3-Ketopimeloyl-[acp] methyl ester <=> 3-Hydroxypimeloyl-[acp] methyl ester. 3-Ketopimeloyl-[acp] methyl ester + NADPH + H+ <=> 3-Hydroxypimeloyl-[acp] methyl ester + NADP+ (R10120, EC 1.1.1.100). Catalysed by 3-oxoacyl-[acyl-carrier protein] reductase: A4R43_05355, A4R43_07340, A4R43_07365, A4R43_08340, A4R43_09160, A4R43_28230, A4R43_30620, fabG, A4R43_32205, A4R43_34300, A4R43_39090, A4R43_41805.
(8) 3-Hydroxypimeloyl-[acp] methyl ester <=> Enoylpimeloyl-[acp] methyl ester. Reaction R10121. No gene is listed for this step.
(9) Enoylpimeloyl-[acp] methyl ester <=> Pimeloyl-[acyl-carrier protein] methyl ester. Enoylpimeloyl-[acp] methyl ester + NADPH + H+ <=> Pimeloyl-[acyl-carrier protein] methyl ester + NADP+ (R10122, EC 1.3.1.10). Catalysed by enoyl-[acyl-carrier protein] reductase I: A4R43_12615.
(10) Pimeloyl-[acyl-carrier protein] methyl ester <=> Pimeloyl-[acyl-carrier protein]. Reaction R09725. No gene is listed for this step.

## Thiamine biosynthesis, prokaryotes, AIR (+ DXP/glycine) => TMP/TPP (module M00895, partly present)
(1) Sulfur-carrier protein <=> Adenylyl-[sulfur-carrier protein]. Reaction R07459. No gene is listed for this step.
(2) Adenylyl-[sulfur-carrier protein] <=> Thiocarboxy-[sulfur-carrier protein]. Reaction R07461. No gene is listed for this step.
(3) New starting compound: Glycine <=> Iminoglycine. Glycine + Oxygen <=> Iminoglycine + Hydrogen peroxide (R07463, EC 1.4.3.19). Catalysed by glycine oxidase: A4R43_02340, A4R43_26180.
(4) 1-Deoxy-D-xylulose 5-phosphate + Iminoglycine + Thiocarboxy-[sulfur-carrier protein] <=> 2-[(2R,5Z)-2-Carboxy-4-methylthiazol-5(2H)-ylidene]ethyl phosphate. 1-Deoxy-D-xylulose 5-phosphate + Iminoglycine + Thiocarboxy-[sulfur-carrier protein] <=> 2-[(2R,5Z)-2-Carboxy-4-methylthiazol-5(2H)-ylidene]ethyl phosphate + Sulfur-carrier protein + 2 H2O (R10247, EC 2.8.1.10). Catalysed by thiazole synthase: thiG (A4R43_26170), A4R43_40930.
(5) 2-[(2R,5Z)-2-Carboxy-4-methylthiazol-5(2H)-ylidene]ethyl phosphate <=> 2-(2-Carboxy-4-methylthiazol-5-yl)ethyl phosphate. Reaction R09977. No gene is listed for this step.
(6) New starting compound: Aminoimidazole ribotide <=> 4-Amino-2-methyl-5-(phosphooxymethyl)pyrimidine. Aminoimidazole ribotide + S-Adenosyl-L-methionine <=> 4-Amino-2-methyl-5-(phosphooxymethyl)pyrimidine + 5'-Deoxyadenosine + L-Methionine + Formate + CO (R03472, EC 4.1.99.17). Catalysed by phosphomethylpyrimidine synthase: A4R43_26140.
(7) 4-Amino-2-methyl-5-(phosphooxymethyl)pyrimidine <=> 4-Amino-5-hydroxymethyl-2-methylpyrimidine diphosphate. ATP + 4-Amino-2-methyl-5-(phosphooxymethyl)pyrimidine <=> ADP + 4-Amino-5-hydroxymethyl-2-methylpyrimidine diphosphate (R04509, EC 2.7.4.7). Catalysed by hydroxymethylpyrimidine/phosphomethylpyrimidine kinase: A4R43_26145, A4R43_26155.
(8) 4-Amino-5-hydroxymethyl-2-methylpyrimidine diphosphate + 2-(2-Carboxy-4-methylthiazol-5-yl)ethyl phosphate <=> Thiamin monophosphate. 4-Amino-5-hydroxymethyl-2-methylpyrimidine diphosphate + 2-(2-Carboxy-4-methylthiazol-5-yl)ethyl phosphate <=> Thiamin monophosphate + Diphosphate + CO2 (R10712, EC 2.5.1.3). Catalysed by thiamine-phosphate pyrophosphorylase: A4R43_26185.
(9) Thiamin monophosphate <=> Thiamin diphosphate. ATP + Thiamin monophosphate <=> ADP + Thiamin diphosphate (R00617, EC 2.7.4.16). Catalysed by thiamine-monophosphate kinase: A4R43_19515.

## Trans-cinnamate degradation, trans-cinnamate => acetyl-CoA (module M00545, partly present)
(1) trans-Cinnamate <=> cis-3-(3-Carboxyethenyl)-3,5-cyclohexadiene-1,2-diol. trans-Cinnamate + Oxygen + NADH + H+ <=> cis-3-(3-Carboxyethenyl)-3,5-cyclohexadiene-1,2-diol + NAD+ (R06783, EC 1.14.12.19). Catalysed by 3-phenylpropionate/trans-cinnamate dioxygenase ferredoxin reductase component: A4R43_09670, A4R43_19100, A4R43_24320, A4R43_29830; 3-phenylpropionate/trans-cinnamate dioxygenase ferredoxin component: A4R43_09675.
(2) cis-3-(3-Carboxyethenyl)-3,5-cyclohexadiene-1,2-diol <=> trans-2,3-Dihydroxycinnamate. Reaction R06785. No gene is listed for this step.
(3) From the substrate of step 1: trans-Cinnamate <=> trans-3-Hydroxycinnamate. Reaction R06781. No gene is listed for this step.
(4) trans-3-Hydroxycinnamate <=> trans-2,3-Dihydroxycinnamate. trans-3-Hydroxycinnamate + Oxygen + NADH + H+ <=> trans-2,3-Dihydroxycinnamate + H2O + NAD+ (R06787, EC 1.14.13.127). Catalysed by 3-(3-hydroxy-phenyl)propionate hydroxylase: A4R43_13100, A4R43_40865.
(5) trans-2,3-Dihydroxycinnamate <=> 2-Hydroxy-6-ketononatrienedioate. Reaction R06788. No gene is listed for this step.
(6) 2-Hydroxy-6-ketononatrienedioate <=> 2-Hydroxy-2,4-pentadienoate. Reaction R06789. No gene is listed for this step.
(7) 2-Hydroxy-2,4-pentadienoate <=> 4-Hydroxy-2-oxopentanoate. 2-Hydroxy-2,4-pentadienoate + H2O <=> 4-Hydroxy-2-oxopentanoate (R02601, EC 4.2.1.80). Catalysed by 2-keto-4-pentenoate hydratase: A4R43_11400.
(8) 4-Hydroxy-2-oxopentanoate <=> Acetaldehyde. Acetaldehyde + Pyruvate <=> 4-Hydroxy-2-oxopentanoate (R00750, EC 4.1.3.39). Catalysed by 4-hydroxy 2-oxovalerate aldolase: A4R43_11390.
(9) Acetaldehyde <=> Acetyl-CoA. Acetaldehyde + CoA + NAD+ <=> Acetyl-CoA + NADH + H+ (R00228, EC 1.2.1.10). Catalysed by acetaldehyde dehydrogenase: A4R43_11395.

## Betaine degradation, bacteria, betaine => pyruvate (module M00975, partly present)
(1) Betaine <=> N,N-Dimethylglycine. Reaction R13016. No gene is listed for this step.
(2) N,N-Dimethylglycine <=> Sarcosine. N,N-Dimethylglycine + Tetrahydrofolate + Oxygen <=> Sarcosine + 5,10-Methylenetetrahydrofolate + Hydrogen peroxide (R01564, EC 1.5.3.10). Catalysed by dimethylglycine oxidase: A4R43_09625.
(3) Sarcosine <=> Glycine. Sarcosine + H2O + Oxygen <=> Glycine + Formaldehyde + Hydrogen peroxide (R00610, EC 1.5.3.1). Catalysed by sarcosine oxidase: A4R43_00890; sarcosine oxidase, subunit alpha: A4R43_09635; sarcosine oxidase, subunit beta: A4R43_09645; sarcosine oxidase, subunit delta: A4R43_09640; sarcosine oxidase, subunit gamma: A4R43_09630. Alternatively: Sarcosine + Tetrahydrofolate + Oxygen <=> Glycine + 5,10-Methylenetetrahydrofolate + Hydrogen peroxide (R12967, EC 1.5.3.24). Catalysed by sarcosine oxidase, subunit alpha: A4R43_09635; sarcosine oxidase, subunit beta: A4R43_09645; sarcosine oxidase, subunit delta: A4R43_09640; sarcosine oxidase, subunit gamma: A4R43_09630.
(4) Glycine <=> L-Serine. Reaction R00945 (A4R43_09650, A4R43_19145, glyA), as in step 6 of module M00532.
(5) L-Serine <=> Pyruvate. L-Serine <=> Pyruvate + Ammonia (R00220, EC 4.3.1.17, 4.3.1.19). Catalysed by L-serine dehydratase: A4R43_09615, A4R43_19135; threonine dehydratase: A4R43_03350, A4R43_04780, A4R43_17025, A4R43_20230, A4R43_20780, A4R43_23705, A4R43_26195.

## NAD biosynthesis, tryptophan => quinolinate => NAD (module M00912, partly present)
(1) L-Tryptophan <=> L-Formylkynurenine. L-Tryptophan + Oxygen <=> L-Formylkynurenine (R00678, EC 1.13.11.11, 1.13.11.52). Catalysed by tryptophan 2,3-dioxygenase: A4R43_37980; indoleamine 2,3-dioxygenase: A4R43_06715.
(2) L-Formylkynurenine <=> L-Kynurenine. Reaction R01959. No gene is listed for this step.
(3) L-Kynurenine <=> 3-Hydroxy-L-kynurenine. Reaction R01960. No gene is listed for this step.
(4) 3-Hydroxy-L-kynurenine <=> 3-Hydroxyanthranilate. 3-Hydroxy-L-kynurenine + H2O <=> 3-Hydroxyanthranilate + L-Alanine (R02668, EC 3.7.1.3). Catalysed by kynureninase: A4R43_37905, A4R43_37985.
(5) 3-Hydroxyanthranilate <=> 2-Amino-3-carboxymuconate semialdehyde. Reaction R02665. No gene is listed for this step.
(6) 2-Amino-3-carboxymuconate semialdehyde <=> Quinolinate. Quinolinate + H2O <=> 2-Amino-3-carboxymuconate semialdehyde (R04293). Non-enzymatic.
(7) Quinolinate <=> Nicotinate D-ribonucleotide. Reaction R03348 (A4R43_17550), as in step 3 of module M00115.
(8) Nicotinate D-ribonucleotide <=> Deamino-NAD+. Reaction R03005 (A4R43_39320), as in step 4 of module M00115.
(9) Deamino-NAD+ <=> NAD+. Reaction R00257 (A4R43_22190), as in step 5 of module M00115.

## Methylcitrate cycle (module M00982, partly present)
(1) Oxaloacetate + Propanoyl-CoA <=> 2-Methylcitrate. Reaction R00931. No gene is listed for this step.
(2) 2-Methylcitrate <=> 2-Methyl-trans-aconitate. Reaction R11263. No gene is listed for this step.
(3) 2-Methyl-trans-aconitate <=> (Z)-But-2-ene-1,2,3-tricarboxylate. Reaction R11264. No gene is listed for this step.
(4) (Z)-But-2-ene-1,2,3-tricarboxylate <=> (2S,3R)-3-Hydroxybutane-1,2,3-tricarboxylate. (2S,3R)-3-Hydroxybutane-1,2,3-tricarboxylate <=> (Z)-But-2-ene-1,2,3-tricarboxylate + H2O (R04425, EC 4.2.1.99). Catalysed by aconitate hydratase A / 2-methylisocitrate dehydratase: A4R43_02065, A4R43_03280, acnA.
(5) (2S,3R)-3-Hydroxybutane-1,2,3-tricarboxylate <=> Succinate. (2S,3R)-3-Hydroxybutane-1,2,3-tricarboxylate <=> Pyruvate + Succinate (R00409, EC 4.1.3.30). Catalysed by isocitrate/methylisocitrate lyase: A4R43_20220.
(6) Succinate <=> Fumarate. Reaction R02164 (sdhA, A4R43_34735, A4R43_06095, A4R43_16925, A4R43_34730, A4R43_06105, A4R43_34745, A4R43_34740), as in step 8 of module M00009.
(7) Fumarate <=> (S)-Malate. Reaction R01082 (A4R43_15850, aspA), as in step 9 of module M00009.
(8) (S)-Malate <=> Oxaloacetate. Reaction R00342 (A4R43_09020), as in step 10 of module M00009.

## Pyrimidine degradation, uracil => beta-alanine, thymine => 3-aminoisobutanoate (module M00046, partly present)
(1) Uracil <=> 5,6-Dihydrouracil. Reaction R00978 or R00977. No gene is listed for this step.
(2) 5,6-Dihydrouracil <=> 3-Ureidopropionate. 5,6-Dihydrouracil + H2O <=> 3-Ureidopropionate (R02269, EC 3.5.2.2). Catalysed by dihydropyrimidinase: A4R43_39600.
